One subsystem of Model Exported from COBRA Toolbox (hongzhonglu/yeast_GEM_multi_omics_analysis), a genome-scale metabolic model of Saccharomyces cerevisiae S288C: 10 reactions and 12 genes.

1. 3,4-dihydroxy-2-butanone-4-phosphate synthase
   D-ribulose 5-phosphate -> 2-hydroxy-3-oxobutyl phosphate + formate + H+  (cytoplasm)
   Genes: RIB3

2. riboflavin synthase
   2-hydroxy-3-oxobutyl phosphate + 5-amino-6-(D-ribitylamino)uracil -> 6,7-dimethyl-8-(1-D-ribityl)lumazine + H+ + 2 H2O + phosphate  (cytoplasm)
   Genes: RIB4
   Note: model.S(601,738) curated (PR #222)

3. riboflavin synthase
   2 6,7-dimethyl-8-(1-D-ribityl)lumazine + H+ -> 5-amino-6-(D-ribitylamino)uracil + riboflavin  (cytoplasm)
   Genes: RIB5
   Note: model.S(601,739) curated (PR #222)

4. riboflavin-5-phosphate phosphohydrolase
   FMN + H2O <-> phosphate + riboflavin  (cytoplasm)
   Genes: DIA3
   Note: added after new annotation (PR #142)

5. acid phosphatase (secreted)
   FMN + H2O -> phosphate + riboflavin  (cytoplasm)
   Genes: PHO5 or PHO11 or PHO3 or PHO12

6. FMN adenylyltransferase
   ATP + FMN + H+ -> diphosphate + FAD  (cytoplasm)
   Genes: FAD1

7. GTP cyclohydrolase II
   GTP + 3 H2O -> 2,5-diamino-4-hydroxy-6-(5-phosphoribosylamino)pyrimidine + diphosphate + formate + 2 H+  (cytoplasm)
   Genes: RIB1

8. 2,5-diamino-6-ribosylamino-4(3H)-pyrimidinone 5'-phosphate reductase (NADPH)
   2,5-diamino-4-hydroxy-6-(5-phosphoribosylamino)pyrimidine + H+ + NADPH -> 2,5-diamino-6-(5-phosphono)ribitylamino-4(3H)-pyrimidinone + NADP(+)  (cytoplasm)
   Genes: RIB7

9. 2,5-diamino-6-ribitylamino-4(3H)-pyrimidinone 5'-phosphate deaminase
   2,5-diamino-6-(5-phosphono)ribitylamino-4(3H)-pyrimidinone + H+ + H2O -> 5-amino-6-(5-phosphoribitylamino)uracil + ammonium  (cytoplasm)
   Genes: RIB2
   Note: KEGG ID curated (PR #220)

10. pyrimidine phosphatase
   5-amino-6-(5-phosphoribitylamino)uracil + H2O -> 5-amino-6-(D-ribitylamino)uracil + phosphate  (cytoplasm)

Genes: RIB2, RIB7, RIB3, PHO5, PHO11, PHO3, PHO12, FAD1, RIB1, RIB4, RIB5, DIA3

Subsystem: Riboflavin metabolism